Organism: Saccharomyces cerevisiae S288C
Source: YMDB

## Proteins
Probable 1-acyl-sn-glycerol-3-phosphate acyltransferase (SLC1, YDL052C, P33333); Glycerol-3-phosphate O-acyltransferase 1 (GPT1, YBL011W, P32784); Glycerol-3-phosphate O-acyltransferase 2 (GPT2, YKR067W, P36148); Lysophospholipid acyltransferase (ALE1, YOR175C, Q08548); CDP-diacylglycerol--glycerol-3-phosphate 3-phosphatidyltransferase (PGS1, YCL004W, P25578); Phosphatidate cytidylyltransferase (CDS1, YBR029C, P38221); Cardiolipin synthase (CRD1, YDL142C, Q07560); Lipase 5 (TGL5, YOR081C, Q12043); Lipase 4 (TGL4, YKR089C, P36165); Phosphatidylglycerophosphatase GEP4, mitochondrial (GEP4, YHR100C, P38812); Taz1p (N1NWI7); Cld1p (N1P9W4); Mitochondrial distribution and morphology protein 35 (MDM35, YKL053C-A, O60200); Mitochondrial distribution and morphology protein 10 (MDM10, YAL010C, P18409); Maintenance of mitochondrial morphology protein 1 (MMM1, YLL006W, P41800); Mitochondrial distribution and morphology protein 34 (MDM34, YGL219C, P53083); Phosphatidate cytidylyltransferase, mitochondrial (TAM41, YGR046W, P53230); Protein UPS1, mitochondrial (UPS1, YLR193C, Q05776); Lysophosphatidic acid:oleoyl-CoA acyltransferase 1 (LOA1, YPR139C, Q06508); Mitochondrial distribution and morphology protein 12 (MDM12, YOL009C, Q92328)

## Metabolites
Coenzyme A; Glycerol 3-phosphate; Pyrophosphate; LPA(16:0/0:0); Cytidine triphosphate; Palmityl-CoA; Dihydroxyacetone phosphate; Cytidine monophosphate; NADPH; NADP; hexadec-2-enoyl-CoA; palmitoyl-CoA; hydron; water; phosphate; PA(16:0/16:1(9Z)); CL(10:0/14:0/16:1(11Z)/26:1(9Z)); 1-MLCL(0:0/16:0/16:0/16:0); 2-MLCL(16:0/16:0/16:0/0:0); CDP-DG(10:0/14:0); CDP-DG(16:1(11Z)/26:1(9Z)); PA(10:0/14:0); PGP(16:0/16:0); PG(16:0/16:0); Glycerone phosphate

## Reactions of these enzymes among the pathway's metabolites
1. PA(10:0/14:0) + Hydrogen Ion + Cytidine triphosphate => Pyrophosphate + CDP-DG(10:0/14:0); enzyme: Phosphatidate cytidylyltransferase (CDS1), Phosphatidate cytidylyltransferase, mitochondrial (TAM41)
2. CDP-DG(10:0/14:0) + Glycerol 3-phosphate => PGP(16:0/16:0) + Hydrogen Ion + Cytidine monophosphate; enzyme: CDP-diacylglycerol--glycerol-3-phosphate 3-phosphatidyltransferase (PGS1)
3. PGP(16:0/16:0) + water => phosphate + PG(16:0/16:0); enzyme: Phosphatidylglycerophosphatase GEP4, mitochondrial (GEP4)
4. PG(16:0/16:0) + CDP-DG(16:1(11Z)/26:1(9Z)) => Cytidine monophosphate + Hydrogen Ion + CL(10:0/14:0/16:1(11Z)/26:1(9Z)); enzyme: Cardiolipin synthase (CRD1)
5. CL(10:0/14:0/16:1(11Z)/26:1(9Z)) => 1-MLCL(0:0/16:0/16:0/16:0); enzyme: Cld1p (N1P9W4)
6. 2-MLCL(16:0/16:0/16:0/0:0) => CL(10:0/14:0/16:1(11Z)/26:1(9Z)); enzyme: Taz1p (N1NWI7)

Pathway: Cardiolipin Biosynthesis CL(10:0/14:0/16:1(11Z)/26:1(9Z)) (PW004110)